NL_bin_2_pep (JianfengLiu1/Biohydrogen_GEMs_iMeta): Valine, leucine, and isoleucine metabolism
Organism: an organism or community that the file does not name
14 reactions and 14 genes.
The model file names no subsystems; reactions are grouped by the subsystem or pathway that their identifiers have in BiGG, VMH, KEGG or MetaCyc, so a group may be only a fragment of its pathway.

reaction | equation | compartment | EC | gene rule | PMID
ACLS: Acetolactate synthase | H+ + 2 Pyruvate → (S)-2-Acetolactate + CO2 | cytosol | 2.2.1.6 | NL_bin_2_GM000109 or NL_bin_2_GM000560 or NL_bin_2_GM001111 or NL_bin_2_GM001838 or (NL_bin_2_GM000560 and NL_bin_2_GM001111) or (NL_bin_2_GM001111 and NL_bin_2_GM001838) | -
ACOADH2: Acyl CoA dehydrogenase  isobutyryl CoA | 2 Isobutyryl-CoA + O2 → 2 2-Methylprop-2-enoyl-CoA + 2 H2O | cytosol | 1.3.99.2 | NL_bin_2_GM001687 | -
IPMD: 3-isopropylmalate dehydrogenase | 3-Carboxy-2-hydroxy-4-methylpentanoate + Nicotinamide adenine dinucleotide → 3-Carboxy-4-methyl-2-oxopentanoate + H+ + Nicotinamide adenine dinucleotide - reduced | cytosol | 1.1.1.85 | NL_bin_2_GM000094 or NL_bin_2_GM001537 | -
OMCDC: 2-Oxo-4-methyl-3-carboxypentanoate decarboxylation | 3-Carboxy-4-methyl-2-oxopentanoate + H+ → 4-Methyl-2-oxopentanoate + CO2 | cytosol | 1.1.1.85 | NL_bin_2_GM000094 (can also be spontaneous) | -
IPPMIa: 3-isopropylmalate dehydratase | 3-Carboxy-2-hydroxy-4-methylpentanoate ⇌ 2-Isopropylmaleate + H2O | cytosol | 4.2.1.33 | NL_bin_2_GM001462 and NL_bin_2_GM001463 | -
IPPMIb: 2-isopropylmalate hydratase | 2-Isopropylmaleate + H2O ⇌ 3-Carboxy-3-hydroxy-4-methylpentanoate | cytosol | 4.2.1.33 | NL_bin_2_GM001462 and NL_bin_2_GM001463 | -
MB2CFO | Flavin adenine dinucleotide oxidized + 2-methylbutanoyl-CoA → Trans-2-Methylbut-2-enoyl-CoA + Flavin adenine dinucleotide reduced + 4 H+ | cytosol | - | NL_bin_2_GM000119 or NL_bin_2_GM001687 | -
THRD_L: L-threonine deaminase | L-Threonine → 2-Oxobutanoate + Ammonium | cytosol | 4.3.1.19 | NL_bin_2_GM000327 | -
ACHBS: 2-aceto-2-hydroxybutanoate synthase | 2-Oxobutanoate + H+ + Pyruvate → (S)-2-Aceto-2-hydroxybutanoate + CO2 | cytosol | 2.2.1.6 | NL_bin_2_GM000560 or NL_bin_2_GM001111 or NL_bin_2_GM001838 or (NL_bin_2_GM000560 and NL_bin_2_GM001111) or (NL_bin_2_GM001111 and NL_bin_2_GM001838) | -
KARA2: Ketol-acid reductoisomerase (2-Acetolactate) | (S)-2-Aceto-2-hydroxybutanoate + H+ + Nicotinamide adenine dinucleotide phosphate - reduced ⇌ (R)-2,3-Dihydroxy-3-methylpentanoate + Nicotinamide adenine dinucleotide phosphate | cytosol | 1.1.1.86 | - | -
DHAD2: Dihydroxy-acid dehydratase (2,3-dihydroxy-3-methylpentanoate) | (R)-2,3-Dihydroxy-3-methylpentanoate → (S)-3-Methyl-2-oxopentanoate + H2O | cytosol | 4.2.1.9 | - | -
ilvg: Isoleucine biosynthesi step i | 2-Oxobutanoate + Hydroxy ethyl Thiamin diphosphate → (S)-2-Aceto-2-hydroxybutanoate + Thiamine diphosphate | cytosol | - | NL_bin_2_GM001111 | -
VALTA: Valine transaminase | 2-Oxoglutarate + L-Valine ⇌ 3-Methyl-2-oxobutanoate + L-Glutamate | cytosol | 2.6.1.42, 2.6.1.6 | NL_bin_2_GM001606 | -
IPPS: 2-isopropylmalate synthase | 3-Methyl-2-oxobutanoate + Acetyl-CoA + H2O → 3-Carboxy-3-hydroxy-4-methylpentanoate + Coenzyme A + H+ | cytosol | 2.3.3.13 | NL_bin_2_GM001835 or NL_bin_2_GM001836 | -